One subsystem of coculture (iGEM-IISERP/Dry-Lab-2021), a genome-scale metabolic model of Escherichia coli str. K-12 substr. MG1655: 43 reactions and 17 genes.

1. Acyl-CoA dehydrogenase (octadecanoyl-CoA)
   Stearoyl-CoA (n-C18:0CoA) + FAD <-> FADH2 + Trans-Octadec-2-enoyl-CoA  (cytosol)
   Genes: fadE

2. 3-hydroxyacyl-CoA dehydratase (3-hydroxyoctadecanoyl-CoA)
   (S)-3-Hydroxyoctadecanoyl-CoA <-> Trans-Octadec-2-enoyl-CoA + H2O  (cytosol)
   Genes: fadJ or fadB

3. 3-cis-2-trans-enoyl-CoA isomerase
   Octadecenoyl-CoA (n-C18:1CoA) <-> Trans-Octadec-2-enoyl-CoA  (cytosol)
   Genes: fadB

4. Acyl-CoA dehydrogenase (dodecanoyl-CoA)
   Dodecanoyl-CoA (n-C12:0CoA) + FAD <-> FADH2 + Trans-Dodec-2-enoyl-CoA  (cytosol)
   Genes: fadE

5. 3-hydroxyacyl-CoA dehydratase (3-hydroxydodecanoyl-CoA)
   (S)-3-Hydroxydodecanoyl-CoA <-> H2O + Trans-Dodec-2-enoyl-CoA  (cytosol)
   Genes: fadJ or fadB

6. Acyl-CoA dehydrogenase (octanoyl-CoA)
   Octanoyl-CoA (n-C8:0CoA) + FAD <-> FADH2 + Trans-Oct-2-enoyl-CoA  (cytosol)
   Genes: fadE

7. 3-hydroxyacyl-CoA dehydratase (3-hydroxyoctanoyl-CoA)
   (S)-3-Hydroxyoctanoyl-CoA <-> H2O + Trans-Oct-2-enoyl-CoA  (cytosol)
   Genes: fadJ or fadB

8. Acyl-CoA dehydrogenase (hexanoyl-CoA)
   Hexanoyl-CoA (n-C6:0CoA) + FAD <-> FADH2 + Trans-Hex-2-enoyl-CoA  (cytosol)
   Genes: fadE

9. 3-hydroxyacyl-CoA dehydratase (3-hydroxyhexanoyl-CoA)
   (S)-3-Hydroxyhexanoyl-CoA <-> Trans-Hex-2-enoyl-CoA + H2O  (cytosol)
   Genes: fadJ or fadB

10. Acyl-CoA dehydrogenase (decanoyl-CoA)
   Decanoyl-CoA (n-C10:0CoA) + FAD <-> FADH2 + Trans-Dec-2-enoyl-CoA  (cytosol)
   Genes: fadE

11. 3-hydroxyacyl-CoA dehydratase (3-hydroxydecanoyl-CoA)
   (S)-3-Hydroxydecanoyl-CoA <-> Trans-Dec-2-enoyl-CoA + H2O  (cytosol)
   Genes: fadJ or fadB

12. Acyl-CoA dehydrogenase (tetradecanoyl-CoA)
   Tetradecanoyl-CoA (n-C14:0CoA) + FAD <-> FADH2 + Trans-Tetradec-2-enoyl-CoA  (cytosol)
   Genes: fadE

13. 3-hydroxyacyl-CoA dehydratase (3-hydroxytetradecanoyl-CoA)
   (S)-3-Hydroxytetradecanoyl-CoA <-> H2O + Trans-Tetradec-2-enoyl-CoA  (cytosol)
   Genes: fadJ or fadB

14. 3-cis-2-trans-enoyl-CoA isomerase
   Tetradecenoyl-CoA (n-C14:1CoA) <-> Trans-Tetradec-2-enoyl-CoA  (cytosol)
   Genes: fadB

15. 3-hydroxyacyl-CoA dehydrogenase (3-oxooctadecanoyl-CoA), peroxisomal
   H+ + 3-Oxooctadecanoyl-CoA + NADH <-> (S)-3-Hydroxyoctadecanoyl-CoA + NAD+  (cytosol)
   Genes: fadB or fadJ

16. Acetyl-CoA acyltransferase (hexadecanoyl-CoA), (r)
   3-Oxooctadecanoyl-CoA + CoA <-> Acetyl-CoA + Palmitoyl-CoA (n-C16:0CoA)  (cytosol)
   Genes: fadI or fadA

17. Acetyl-CoA carboxylase
   Acetyl-CoA + ATP + Bicarbonate -> H+ + ADP + Phosphate + Malonyl CoA  (cytosol)
   Genes: accD and accB and accC and accA

18. Malonyl-CoA-ACP transacylase
   Malonyl CoA + Acyl carrier protein <-> Malonyl-[acyl-carrier protein] + CoA  (cytosol)
   Genes: acpP and fabD

19. Beta-ketoacyl-ACP synthase
   H+ + Acetyl-ACP + Malonyl-[acyl-carrier protein] -> Acetoacetyl-ACP + CO2 + Acyl carrier protein  (cytosol)
   Genes: fabB or fabF

20. Acetyl-CoA ACP transacylase
   Acetyl-CoA + Acyl carrier protein <-> Acetyl-ACP + CoA  (cytosol)
   Genes: acpP and fabH

21. Malonyl-ACP decarboxylase
   H+ + Malonyl-[acyl-carrier protein] -> Acetyl-ACP + CO2  (cytosol)
   Genes: fabB

22. Beta-ketoacyl-ACP synthase (2)
   H+ + Acetyl-CoA + Malonyl-[acyl-carrier protein] -> Acetoacetyl-ACP + CoA + CO2  (cytosol)
   Genes: fabH

23. Acetyl-CoA C-acyltransferase (tetradecanoyl-CoA) (r)
   Acetyl-CoA + Tetradecanoyl-CoA (n-C14:0CoA) <-> 3-Oxohexadecanoyl-CoA + CoA  (cytosol)
   Genes: fadI or fadA

24. 3-hydroxyacyl-CoA dehydrogenase (3-oxohexadecanoyl-CoA)
   3-Oxohexadecanoyl-CoA + H+ + NADH <-> NAD+ + (S)-3-Hydroxyhexadecanoyl-CoA  (cytosol)
   Genes: fadJ or fadB

25. 3-hydroxyacyl-CoA dehydratase (3-hydroxyhexadecanoyl-CoA)
   (S)-3-Hydroxyhexadecanoyl-CoA <-> H2O + Trans-Hexadec-2-enoyl-CoA  (cytosol)
   Genes: fadJ or fadB

26. Acyl-CoA dehydrogenase (hexadecanoyl-CoA)
   Palmitoyl-CoA (n-C16:0CoA) + FAD <-> FADH2 + Trans-Hexadec-2-enoyl-CoA  (cytosol)
   Genes: fadE

27. 3-cis-2-trans-enoyl-CoA isomerase
   Hexadecenoyl-CoA (n-C16:1CoA) <-> Trans-Hexadec-2-enoyl-CoA  (cytosol)
   Genes: fadB

28. Acetyl-CoA C-acyltransferase (butanoyl-CoA) (r)
   Acetyl-CoA + Butanoyl-CoA <-> 3-Oxohexanoyl-CoA + CoA  (cytosol)
   Genes: fadI or fadA

29. 3-hydroxyacyl-CoA dehydrogenase (3-oxohexanoyl-CoA)
   H+ + 3-Oxohexanoyl-CoA + NADH <-> NAD+ + (S)-3-Hydroxyhexanoyl-CoA  (cytosol)
   Genes: fadB or fadJ

30. Acetyl-CoA C-acyltransferase (hexanoyl-CoA) (r)
   Acetyl-CoA + Hexanoyl-CoA (n-C6:0CoA) <-> 3-Oxooctanoyl-CoA + CoA  (cytosol)
   Genes: fadI or fadA

31. 3-hydroxyacyl-CoA dehydrogenase (3-oxooctanoyl-CoA)
   H+ + 3-Oxooctanoyl-CoA + NADH <-> NAD+ + (S)-3-Hydroxyoctanoyl-CoA  (cytosol)
   Genes: fadB or fadJ

32. Acetyl-CoA C-acyltransferase (octanoyl-CoA) (r)
   Acetyl-CoA + Octanoyl-CoA (n-C8:0CoA) <-> 3-Oxodecanoyl-CoA + CoA  (cytosol)
   Genes: fadI or fadA

33. 3-hydroxyacyl-CoA dehydrogenase (3-oxodecanoyl-CoA)
   H+ + 3-Oxodecanoyl-CoA + NADH <-> NAD+ + (S)-3-Hydroxydecanoyl-CoA  (cytosol)
   Genes: fadB or fadJ

34. Acetyl-CoA C-acyltransferase (decanoyl-CoA) (r)
   Acetyl-CoA + Decanoyl-CoA (n-C10:0CoA) <-> 3-Oxododecanoyl-CoA + CoA  (cytosol)
   Genes: fadA or fadI

35. 3-hydroxyacyl-CoA dehydrogenase (3-oxododecanoyl-CoA)
   H+ + 3-Oxododecanoyl-CoA + NADH <-> NAD+ + (S)-3-Hydroxydodecanoyl-CoA  (cytosol)
   Genes: fadB or fadJ

36. Acetyl-CoA C-acyltransferase (dodecanoyl-CoA) (r)
   Acetyl-CoA + Dodecanoyl-CoA (n-C12:0CoA) <-> 3-Oxotetradecanoyl-CoA + CoA  (cytosol)
   Genes: fadI or fadA

37. 3-hydroxyacyl-CoA dehydrogenase (3-oxotetradecanoyl-CoA)
   H+ + 3-Oxotetradecanoyl-CoA + NADH <-> NAD+ + (S)-3-Hydroxytetradecanoyl-CoA  (cytosol)
   Genes: fadB or fadJ

38. Acetyl-CoA C-acetyltransferase
   2 Acetyl-CoA <-> Acetoacetyl-CoA + CoA  (cytosol)
   Genes: atoB or fadI or fadA

39. 3-hydroxyacyl-CoA dehydrogenase (acetoacetyl-CoA)
   H+ + Acetoacetyl-CoA + NADH <-> (S)-3-Hydroxybutanoyl-CoA + NAD+  (cytosol)
   Genes: fadB or fadJ

40. 3-hydroxyacyl-CoA dehydratase (3-hydroxybutanoyl-CoA)
   (S)-3-Hydroxybutanoyl-CoA <-> H2O + Crotonoyl-CoA  (cytosol)
   Genes: fadJ or fadB

41. Acyl-CoA dehydrogenase (butanoyl-CoA)
   FADH2 + Crotonoyl-CoA -> Butanoyl-CoA + FAD  (cytosol)
   Genes: ydiO

42. Acyl-CoA dehydrogenase (butanoyl-CoA)
   Butanoyl-CoA + FAD -> FADH2 + Crotonoyl-CoA  (cytosol)
   Genes: fadE

43. Acetyl-CoA:oxalate CoA-transferase
   Acetyl-CoA + Oxalate <-> Acetate + Oxalyl-CoA  (cytosol)
   Genes: yfdE

Genes: fadJ, fadB, accD, accB, accC, accA, fabB, fabF, acpP, fabD, fabH, fadI, fadA, atoB, fadE, ydiO, yfdE

Subsystem: Membrane Lipid Metabolism